Path2Models BMID000000141804: Reactions with no subsystem (part 2 of 4)
Organism: Sulfurimonas autotrophica (strain ATCC BAA-671 / DSM 16294 / JCM 11897 / OK10)
561 reactions and 359 genes.

- DNA + NAD(+) + (deoxynucleotides)(m) <-> AMP + beta-nicotinamide D-ribonucleotide + (deoxynucleotides)(m) in the intracellular. MNXR61938_i (EC 6.5.1.2), encoded by MetaCyc_GH0V_914_MONOMER.
- H2O + a RNA-DNA hybrid <-> DNA + a nucleoside monophosphate in the intracellular. MNXR61655_i (EC 3.1.26.4), encoded by MetaCyc_GH0V_218_MONOMER or MetaCyc_GH0V_2157_MONOMER.
- a tRNA precursor with a 5' extension and a short 3' extension <-> a tRNA precursor with a 5' extension + a nucleoside monophosphate in the intracellular. MNXR38001_i (EC 3.1.13.5), no gene assigned.
- ribonucleoside diphosphate + a tRNA precursor with a 5' extension <-> a tRNA precursor with a 5' extension and a short 3' extension + phosphate in the intracellular. MNXR37999_i (EC 2.7.7.56), no gene assigned.
- a polycistronic tRNA precursor <-> a tRNA precursor with a 5' extension and a short 3' extension + a polycistronic tRNA precursor in the intracellular. MNXR24313_i (EC 3.1.26.12), no gene assigned.
- a tRNA precursor with a 5' extension and a short 3' extension <-> a single-stranded RNA + a tRNA precursor with a short 3' extension in the intracellular. MNXR19665_i (EC 3.1.26.5), encoded by MetaCyc_GH0V_1709_MONOMER.
- RNase III mRNA processing substrate <-> RNase III processing product mRNA + 2 a single-stranded RNA in the intracellular. MNXR19663_i (EC 3.1.26.3), encoded by MetaCyc_GH0V_2156_MONOMER.
- a tRNA precursor with a 5' extension <-> a single-stranded RNA + an uncharged tRNA in the intracellular. MNXR24308_i (EC 3.1.26.5), no gene assigned.
- a tRNA precursor with a short 3' extension <-> an uncharged tRNA + a nucleoside monophosphate in the intracellular. MNXR38002_i (EC 3.1.13.5), no gene assigned.
- ribonucleoside diphosphate + an uncharged tRNA <-> a tRNA precursor with a short 3' extension + phosphate in the intracellular. MNXR38000_i (EC 2.7.7.56), no gene assigned.
- H2O + a nucleoside monophosphate <-> ribonucleoside + phosphate in the intracellular. 5'-ribonucleotide phosphohydrolase (EC 3.1.3.31, 3.1.3.5), encoded by MetaCyc_GH0V_626_MONOMER or MetaCyc_GH0V_1222_MONOMER. KEGG R07297.
- H2O + single-stranded DNA <-> a single-stranded oligodeoxyribonucleotide + a nucleoside monophosphate in the intracellular. MNXR61637_i (EC 3.1.11.6), encoded by MetaCyc_GH0V_886_MONOMER or MetaCyc_GH0V_725_MONOMER.
- a nucleoside monophosphate <-> RNase II degradation substrate mRNA in the intracellular. MNXR36848_i (EC 3.1.13.1), encoded by MetaCyc_GH0V_1643_MONOMER.
- a tRNA precursor with a 5' extension and a long 3' trailer <-> a tRNA precursor with a 5' extension and a short 3' extension + a nucleoside monophosphate in the intracellular. MNXR37998_i (EC 3.1.13.1), encoded by MetaCyc_GH0V_1643_MONOMER.
- a nucleoside monophosphate <-> mutated tRNA in the intracellular. MNXR38004_i (EC 3.1.13.1), encoded by MetaCyc_GH0V_1643_MONOMER.
- a tRNA precursor with a 5' extension and a long 3' trailer <-> a tRNA precursor with a 5' extension + a nucleoside monophosphate in the intracellular. MNXR37944_i (EC 3.1.13.1), encoded by MetaCyc_GH0V_1643_MONOMER.
- a polycistronic tRNA precursor <-> a polycistronic tRNA precursor + a tRNA precursor with a 5' extension and a long 3' trailer in the intracellular. MNXR24306_i (EC 3.1.26.12), no gene assigned.
- diphosphate(3-) + a uridylylated PII protein <-> a PII protein + UTP (3-) in the intracellular. MNXR24870_i (EC 2.7.7.59), encoded by MetaCyc_GH0V_1556_MONOMER.
- H(+) + 2 H(+) + UMP(2-) + 2 phosphate <-> UTP (3-) + 2 H2O in the intracellular. MNXR14429_i (EC 3.1.3.2, 3.6.1.29, 3.6.1.5), no gene assigned.
- H(+) + diphosphate(3-) + GTP <-> H(+) + guanosine 3'-diphosphate 5'-triphosphate + H2O in the intracellular. MNXR63945_i (EC 3.1.7.2), encoded by MetaCyc_GH0V_761_MONOMER.
- a biotinylated [BCCP monomer] + diphosphate(3-) + AMP <-> a [biotin-carboxyl-carrier protein monomer] + ATP + biotin in the intracellular. MNXR20176_i (EC 6.3.4.15), encoded by MetaCyc_GH0V_567_MONOMER or MetaCyc_GH0V_791_MONOMER.
- H(+) + biotin + 2 5'-deoxyadenosine + 2 L-methionine zwitterion + an unsulfurated sulfur acceptor <-> dethiobiotin(1-) + 2 S-adenosyl-L-methionine + S-sulfanyl-[acceptor] in the intracellular. MNXR49040_i (EC 2.8.1.6), encoded by MetaCyc_GH0V_125_MONOMER.
- an L-cysteine desulfurase + S-sulfanyl-[acceptor] <-> an [L-cysteine desulfurase]-S-sulfanyl-L-cysteine + a sulfur acceptor in the intracellular. MNXR49618_i, encoded by MetaCyc_GH0V_2138_MONOMER.
- L-cysteine zwitterion + an L-cysteine desulfurase <-> L-alanine zwitterion + an [L-cysteine desulfurase]-S-sulfanyl-L-cysteine in the intracellular. MNXR24160_i (EC 2.8.1.7), encoded by MetaCyc_GH0V_2138_MONOMER.
- AMP + an L-cysteine desulfurase + a thiocarboxy-adenylated-[ThiS-Protein] <-> an [L-cysteine desulfurase]-S-sulfanyl-L-cysteine + a carboxy-adenylated-[ThiS sulfur-carrier protein] in the intracellular. MNXR22265_i, no gene assigned.
- a carboxy-adenylated small subunit of molybdopterin synthase + an [L-cysteine desulfurase]-S-sulfanyl-L-cysteine <-> a thiocarboxylated small subunit of molybdopterin synthase + AMP + an L-cysteine desulfurase in the intracellular. MNXR22178_i (EC 2.8.1.11), no gene assigned.
- 2 a small subunit of molybdopterin synthase + molybdopterin(3-) <-> 2 a thiocarboxylated small subunit of molybdopterin synthase + precursor Z + H2O in the intracellular. MNXR63500_i (EC 2.8.1.12), encoded by MetaCyc_GH0V_213_MONOMER.
- diphosphate(3-) + precursor Z <-> GTP in the intracellular. MNXR9544_i (EC 4.1.99.18), encoded by MetaCyc_GH0V_1971_MONOMER.
- a ThiI sulfur-carrier protein + AMP + a thiocarboxy-adenylated-[ThiS-Protein] <-> a [ThiI sulfur-carrier protein]-S-sulfanylcysteine + a carboxy-adenylated-[ThiS sulfur-carrier protein] in the intracellular. MNXR24016_i, no gene assigned.
- L-cysteine zwitterion + a [ThiI sulfur-carrier protein]-L-cysteine <-> a [ThiI sulfur-carrier protein]-S-sulfanylcysteine + L-alanine zwitterion in the intracellular. MNXR49832_i (EC 2.8.1.7), encoded by MetaCyc_GH0V_2138_MONOMER.
- H(+) + L-cysteine zwitterion + a sulfur acceptor <-> L-alanine zwitterion + S-sulfanyl-[acceptor] in the intracellular. MNXR62633_i (EC 2.8.1.7), encoded by MetaCyc_GH0V_2138_MONOMER.
- H(+) + S-adenosyl-L-homocysteine + 5'-deoxyadenosine + L-methionine zwitterion + an unsulfurated sulfur acceptor + 2-methylthio-N-6-isopentyl adenosine-37 tRNA <-> 2 S-adenosyl-L-methionine + N-6-isopentyl adenosine-37 tRNA + S-sulfanyl-[acceptor] in the intracellular. MNXR49860_i (EC 2.8.1.-), encoded by MetaCyc_GH0V_551_MONOMER.
- H(+) + precorrin-3A(7-) + S-adenosyl-L-homocysteine <-> S-adenosyl-L-methionine + precorrin-2(7-) in the intracellular. MNXR4115_i (EC 2.1.1.130), encoded by MetaCyc_GH0V_864_MONOMER.
- 4 H(+) + cobalt-precorrin-2 <-> precorrin-2(7-) + Co(2+) in the intracellular. MNXR63613_i (EC 4.99.1.3), no gene assigned.
- S-adenosyl-L-homocysteine + precorrin-2(7-) <-> S-adenosyl-L-methionine + precorrin-1(8-) in the intracellular. MNXR6043_i (EC 2.1.1.107), encoded by MetaCyc_GH0V_864_MONOMER.
- H(+) + S-adenosyl-L-homocysteine + precorrin-1(8-) <-> S-adenosyl-L-methionine + uroporphyrinogen III(8-) in the intracellular. S-adenosyl-L-methionine:uroporphyrinogen-III C-methyltransferase (EC 2.1.1.107), encoded by MetaCyc_GH0V_864_MONOMER. KEGG R07237.
- H(+) + S-adenosyl-L-homocysteine + menaquinol-6 <-> S-adenosyl-L-methionine + demethylmenaquinol-6 in the intracellular. MNXR23710_i (EC 2.1.1.163), encoded by MetaCyc_GH0V_724_MONOMER.
- S-adenosyl-L-homocysteine + a menaquinone <-> a demethylmenaquinone + S-adenosyl-L-methionine in the intracellular. MNXR52141_i (EC 2.1.1.-, 2.1.1.163), encoded by MetaCyc_GH0V_724_MONOMER.
- H(+) + menaquinol-10 + S-adenosyl-L-homocysteine <-> S-adenosyl-L-methionine + demethylmenaquinol-10 in the intracellular. MNXR23773_i (EC 2.1.1.163), encoded by MetaCyc_GH0V_724_MONOMER.
- 2 H(+) + S-adenosyl-L-methionine + cobalt-precorrin-7 <-> CO(2) + S-adenosyl-L-homocysteine + cobalt-precorrin-8x in the intracellular. MNXR9219_i (EC 2.1.1.196), no gene assigned.
- cobalt-precorrin-8x <-> cobyrinate in the intracellular. MNXR37818_i, no gene assigned.
- 2 H2O + 2 ATP + 2 L-glutamine zwitterion + cobyrinate <-> 3 H(+) + 2 ADP + 2 L-glutamate + 2 phosphate + cob(II)yrinic acid a,c diamide(4-) in the intracellular. MNXR63614_i (EC 6.3.5.11), encoded by MetaCyc_GH0V_733_MONOMER.
- 3 H(+) + flavin mononucleotide + 2 cob(I)yrinate a,c-diamide <-> FMNH2 + 2 cob(II)yrinic acid a,c diamide(4-) in the intracellular. MNXR62101_i (EC 1.16.8.1), encoded by MetaCyc_GH0V_153_MONOMER.
- H(+) + NADH(2-) + FMNH2 + dioxygen <-> 5,6-dimethylbenzimidazole + D-erythrose 4-phosphate(2-) + unknown + NAD(+) in the intracellular. MNXR23444_i (EC 1.14.99.40), encoded by MetaCyc_GH0V_153_MONOMER.
- selenophosphate + tRNA containing 5-methylaminomethyl-2-thiouridylate <-> tRNA containing 5-methylaminomethyl-2-selenouridine + unknown in the intracellular. MNXR24134_i, encoded by MetaCyc_GH0V_252_MONOMER.
- 3 H(+) + 2 NADH(2-) + L-histidine zwitterion <-> L-histidinol(1+) + H2O + 2 NAD(+) in the intracellular. L-Histidinol:NAD+ oxidoreductase (EC 1.1.1.23), encoded by Saut_1625 or MetaCyc_GH0V_1665_MONOMER. KEGG R01158.
- 5 H(+) + NADH(2-) + L-glutamine residue <-> 4 H(+) + an ubiquinol + NAD(+) in the intracellular. MNXR62045_i (EC 1.6.5.3), encoded by MetaCyc_GH0V_2089_MONOMER or MetaCyc_GH0V_2090_MONOMER or MetaCyc_GH0V_1869_MONOMER or MetaCyc_GH0V_1870_MONOMER or MetaCyc_GH0V_1871_MONOMER or MetaCyc_GH0V_1872_MONOMER or MetaCyc_GH0V_1873_MONOMER or MetaCyc_GH0V_1874_MONOMER or MetaCyc_GH0V_1875_MONOMER or MetaCyc_GH0V_1876_MONOMER or MetaCyc_GH0V_1877_MONOMER or MetaCyc_GH0V_1880_MONOMER or MetaCyc_GH0V_1881_MONOMER or MetaCyc_GH0V_1882_MONOMER or MetaCyc_GH0V_1883_MONOMER.
- succinate(2-) + L-glutamine residue <-> an ubiquinol + fumarate(2-) in the intracellular. MNXR64189_i (EC 1.3.5.1), encoded by MetaCyc_GH0V_47_MONOMER or MetaCyc_GH0V_48_MONOMER or MetaCyc_GH0V_1291_MONOMER or MetaCyc_GH0V_1292_MONOMER or MetaCyc_GH0V_1293_MONOMER.
- (S)-dihydroorotate + L-glutamine residue <-> an ubiquinol + orotate in the intracellular. MNXR63948_i (EC 1.3.5.2, 1.3.99.11), encoded by MetaCyc_GH0V_962_MONOMER.
- 2 a reduced c-type cytochrome + L-glutamine residue <-> an ubiquinol + 2 ferricytochrome c in the intracellular. MNXR61449_i (EC 1.10.2.2), encoded by MetaCyc_GH0V_1974_MONOMER or MetaCyc_GH0V_1976_MONOMER.
- nitrite + H2O + L-glutamine residue <-> an ubiquinol + nitrate in the intracellular. MNXR63940_i (EC 1.7.99.4), encoded by MetaCyc_GH0V_756_MONOMER or MetaCyc_GH0V_757_MONOMER or MetaCyc_GH0V_1283_MONOMER or MetaCyc_GH0V_782_MONOMER.
- 2 H(+) + nitrite + H2O + a menaquinone <-> 2 H(+) + nitrate + a menaquinol in the intracellular. MNXR52426_i (EC 1.7.5.1), encoded by MetaCyc_GH0V_756_MONOMER or MetaCyc_GH0V_757_MONOMER or MetaCyc_GH0V_1283_MONOMER.
- H2O + dinitrogen oxide + a menaquinone <-> 2 nitric oxide + a menaquinol in the intracellular. MNXR62553_i (EC 1.7.5.2), encoded by MetaCyc_GH0V_871_MONOMER.
- succinate(2-) + a menaquinone <-> a menaquinol + fumarate(2-) in the intracellular. MNXR52112_i (EC 1.3.5.4), encoded by MetaCyc_GH0V_1291_MONOMER.
- protoporphyrinogen(2-) + 3 a menaquinone <-> 3 a menaquinol + Protoporphyrin in the intracellular. MNXR63934_i (EC 1.3.5.3), no gene assigned.
- 2 H(+) + H2 + a menaquinone <-> 2 H(+) + a menaquinol in the intracellular. MNXR63898_i (EC 1.12.99.6), encoded by MetaCyc_GH0V_1344_MONOMER or MetaCyc_GH0V_1345_MONOMER.
- a menaquinol + oxaloacetate <-> a menaquinone + (S)-malate in the intracellular. MNXR52452_i (EC 1.1.5.4), no gene assigned.
- AH2 + fumarate(2-) <-> succinate(2-) + an oxidized electron acceptor in the intracellular. succinate:acceptor oxidoreductase (EC 1.3.99.1), encoded by Saut_0047 or Saut_1256 or Saut_1257 or MetaCyc_GH0V_47_MONOMER. KEGG R00412.
- 2 H2O + an oxidized electron acceptor <-> hydrogen peroxide + AH2 in the intracellular. donor:hydrogen-peroxide oxidoreductase (EC 1.11.1.16, 1.11.1.21, 1.11.1.7), encoded by MetaCyc_GH0V_1074_MONOMER. KEGG R03532.
- H(+) + 2-acetyllactate + an oxidized electron acceptor <-> CO(2) + butane-2,3-dione + AH2 in the intracellular. MNXR63289_i, no gene assigned.
- 2 H(+) + 2-iminoacetate + 5'-deoxyadenosine + L-methionine zwitterion + 4-methylphenol + an oxidized electron acceptor <-> S-adenosyl-L-methionine + AH2 + L-tyrosine zwitterion in the intracellular. MNXR57578_i (EC 4.1.99.19), no gene assigned.
- pyruvate + AH2 <-> (R)-lactate + an oxidized electron acceptor in the intracellular. (R)-2-hydroxy-acid:acceptor 2-oxidoreductase (EC 1.1.99.6), encoded by MetaCyc_GH0V_46_MONOMER. KEGG R00297.
- H(+) + NADH(2-) + an oxidized electron acceptor <-> AH2 + NAD(+) in the intracellular. NADH:acceptor oxidoreductase (EC 1.6.99.3, 1.6.99.5), encoded by MetaCyc_GH0V_1879_MONOMER. KEGG R00281.
- AH2 + poly(sulfide) macromolecule <-> poly(sulfide) macromolecule + hydrogen sulfide + an oxidized electron acceptor in the intracellular. MNXR63485_i (EC 1.97.1.3), encoded by MetaCyc_GH0V_781_MONOMER or MetaCyc_GH0V_1663_MONOMER.
- H2O + 3-demethylubiquinol-8 + an oxidized electron acceptor <-> 5-methoxy-2-methyl-3-octaprenylhydroquinone + AH2 + dioxygen in the intracellular. MNXR62055_i (EC 1.14.-.-), no gene assigned.
- H(+) + 5-methoxy-2-methyl-3-octaprenylhydroquinone + S-adenosyl-L-homocysteine <-> S-adenosyl-L-methionine + 6-methoxy-2-octaprenylhydroquinone in the intracellular. MNXR36762_i (EC 2.1.1.201), encoded by MetaCyc_GH0V_724_MONOMER.
- H2O + NADP(+) + 6-methoxy-2-octaprenylhydroquinone <-> H(+) + 2-methoxy-6-(all-trans-octaprenyl)phenol + dioxygen + NADPH in the intracellular. MNXR36761_i (EC 1.14.13.-), no gene assigned.
- 2 H2O + 4 ferricytochrome c <-> 4 a reduced c-type cytochrome + dioxygen in the intracellular. MNXR61914_i (EC 1.9.3.1), encoded by MetaCyc_GH0V_429_MONOMER or MetaCyc_GH0V_752_MONOMER or MetaCyc_GH0V_2011_MONOMER or MetaCyc_GH0V_2012_MONOMER or MetaCyc_GH0V_2013_MONOMER.
- 2 H2O + 2 ferricytochrome c <-> 2 a reduced c-type cytochrome + hydrogen peroxide in the intracellular. MNXR61915_i (EC 1.11.1.5), encoded by MetaCyc_GH0V_102_MONOMER or MetaCyc_GH0V_857_MONOMER or MetaCyc_GH0V_996_MONOMER or MetaCyc_GH0V_2063_MONOMER.
- H2O + 2 ferricytochrome c + dinitrogen <-> 2 H(+) + 2 a reduced c-type cytochrome + dinitrogen oxide in the intracellular. MNXR62554_i (EC 1.7.2.4), encoded by MetaCyc_GH0V_2036_MONOMER.
- H2O + 2 ferricytochrome c + HSO(3)(-) <-> 2 a reduced c-type cytochrome + sulfate in the intracellular. MNXR64192_i (EC 1.8.2.1), encoded by MetaCyc_GH0V_1052_MONOMER or MetaCyc_GH0V_1053_MONOMER.
- H2O + 2 ferricytochrome c + dinitrogen oxide <-> 2 H(+) + 2 a reduced c-type cytochrome + 2 nitric oxide in the intracellular. MNXR62050_i (EC 1.7.2.5), encoded by MetaCyc_GH0V_871_MONOMER or MetaCyc_GH0V_425_MONOMER or MetaCyc_GH0V_426_MONOMER or MetaCyc_GH0V_870_MONOMER.
- H2O + nitric oxide + ferricytochrome c <-> 2 H(+) + nitrite + a reduced c-type cytochrome in the intracellular. MNXR62051_i (EC 1.7.2.1), encoded by MetaCyc_GH0V_868_MONOMER.
- 3 H(+) + a reduced c-type cytochrome + nitric oxide <-> ferricytochrome c + hydroxylamine in the intracellular. MNXR63083_i (EC 1.7.2.-), no gene assigned.
- H2O + 2 ferricytochrome c + hydroxylamine <-> 5 H(+) + nitrite + 2 a reduced c-type cytochrome in the intracellular. MNXR61976_i (EC 1.7.2.-), no gene assigned.
- 7 H(+) + nitrite + 6 a reduced c-type cytochrome <-> NH4(+) + 2 H2O + 6 ferricytochrome c in the intracellular. MNXR61471_i (EC 1.7.2.2), no gene assigned.
- a reduced c-type cytochrome + an oxidized cytochrome c554 <-> a reduced cytochrome c554 + ferricytochrome c in the intracellular. MNXR63084_i, no gene assigned.
- H(+) + 2-iminoacetate + H2O <-> NH4(+) + glyoxylate in the intracellular. MNXR62931_i (EC 1.4.3.19), no gene assigned.
- D-threo-isocitrate(3-) <-> succinate(2-) + glyoxylate in the intracellular. MNXR3074_i (EC 4.1.3.1), no gene assigned.
- ADP + phosphate + succinyl-CoA <-> CoA + succinate(2-) + ATP in the intracellular. MNXR64187_i (EC 6.2.1.5), encoded by MetaCyc_GH0V_1150_MONOMER or MetaCyc_GH0V_1151_MONOMER.
- acetoacetate + succinyl-CoA <-> succinate(2-) + acetoacetyl-CoA in the intracellular. MNXR64155_i (EC 2.8.3.5), no gene assigned.
- acetoacetate + butanoyl-CoA <-> butyrate + acetoacetyl-CoA in the intracellular. MNXR61623_i (EC 2.8.3.9), no gene assigned.
- CoA + acetoacetyl-CoA <-> 2 acetyl-CoA(4-) in the intracellular. MNXR61851_i (EC 2.3.1.9), no gene assigned.
- H(+) + CoA + dTDP-4-acetamido-4,6-dideoxy-D-galactose <-> dTDP-4-amino-4,6-dideoxy-D-galactose + acetyl-CoA(4-) in the intracellular. TDPFUCACTRANS-RXN.c (EC 2.3.1.-, 2.3.1.210), no gene assigned. KEGG R10142.
- dTDP-4-amino-4,6-dideoxy-D-galactose + 2-oxoglutarate <-> dTDP-4-dehydro-6-deoxy-alpha-D-glucose + L-glutamate in the intracellular. dTDP-4-amino-4,6-dideoxy-D-galactose:2-oxoglutarate aminotransferase (EC 2.6.1.-, 2.6.1.59), encoded by MetaCyc_GH0V_143_MONOMER. KEGG R04438.
- ATP + an N10-formyl-tetrahydrofolate + L-glutamate <-> ADP + an N10-formyl-tetrahydrofolate + phosphate in the intracellular. MNXR37110_i (EC 6.3.2.17), encoded by MetaCyc_GH0V_604_MONOMER.
- a 5,10-methylene-tetrahydrofolate + ATP + L-glutamate <-> a 5,10-methylene-tetrahydrofolate + ADP + phosphate in the intracellular. MNXR37935_i (EC 6.3.2.17), encoded by MetaCyc_GH0V_604_MONOMER.
- a tetrahydrofolate-glutamate + ATP + L-glutamate <-> a tetrahydrofolate-glutamate + ADP + phosphate in the intracellular. MNXR37108_i (EC 6.3.2.17), encoded by MetaCyc_GH0V_604_MONOMER.
- 3 H(+) + NH4(+) + 2 reduced ferredoxin + 2-oxoglutarate <-> 2 oxidized ferredoxin + H2O + L-glutamate in the intracellular. L-glutamate:ferredoxin oxidoreductase (deaminating) (EC 1.4.7.1), encoded by MetaCyc_GH0V_1131_MONOMER or MetaCyc_GH0V_2121_MONOMER. KEGG R10086.
- CO(2) + 2 reduced ferredoxin + succinyl-CoA <-> CoA + 2 oxidized ferredoxin + 2-oxoglutarate in the intracellular. MNXR61480_i (EC 1.2.7.3), encoded by MetaCyc_GH0V_1152_MONOMER or MetaCyc_GH0V_1153_MONOMER or MetaCyc_GH0V_1154_MONOMER or MetaCyc_GH0V_1155_MONOMER.
- D-threo-isocitrate(3-) + NADP(+) <-> CO(2) + 2-oxoglutarate + NADPH in the intracellular. MNXR3069_i (EC 1.1.1.42), encoded by MetaCyc_GH0V_1147_MONOMER.
- H(+) + 2-oxoglutarate + an aminated amine donor <-> L-glutamate + a deaminated amine donor in the intracellular. MNXR62712_i (EC 2.6.1.-), no gene assigned.
- a cis-delta11-C30:1-[acp] + a malonyl-[acp] <-> a cis-delta13-3-oxo-C32:1-[acp] + CO(2) + holo-[acyl-carrier protein] in the intracellular. MNXR64034_i (EC 2.3.1.41), encoded by MetaCyc_GH0V_527_MONOMER or MetaCyc_GH0V_582_MONOMER.
- a cis-delta13-C32:1-[acp] + a malonyl-[acp] <-> a cis-delta15-3-oxo-C34:1-[acp] + CO(2) + holo-[acyl-carrier protein] in the intracellular. MNXR64047_i (EC 2.3.1.41), encoded by MetaCyc_GH0V_527_MONOMER or MetaCyc_GH0V_582_MONOMER.
- a cis-docos-3-enoyl-[acp] + a malonyl-[acp] <-> a cis-delta5-3-oxo-C24:1-[acp] + CO(2) + holo-[acyl-carrier protein] in the intracellular. MNXR64038_i (EC 2.3.1.41), encoded by MetaCyc_GH0V_527_MONOMER or MetaCyc_GH0V_582_MONOMER.
- CO(2) + a 3-oxoacyl-[acp] + holo-[acyl-carrier protein] <-> a 2,3,4-saturated fatty acyl-[acp] + a malonyl-[acp] in the intracellular. MNXR36837_i (EC 2.3.1.41), encoded by MetaCyc_GH0V_527_MONOMER or MetaCyc_GH0V_582_MONOMER.
- H(+) + NADH(2-) + a trans-2-enoyl-[acyl-carrier protein] <-> a 2,3,4-saturated fatty acyl-[acp] + NAD(+) in the intracellular. MNXR20330_i (EC 1.3.1.9), encoded by MetaCyc_GH0V_545_MONOMER.
- H(+) + a trans-2-enoyl-[acyl-carrier protein] + NADPH <-> NADP(+) + a 2,3,4-saturated fatty acyl-[acp] in the intracellular. MNXR20331_i (EC 1.3.1.10), no gene assigned.
- H(+) + oxalatosuccinate(3-) + NADPH <-> D-threo-isocitrate(3-) + NADP(+) in the intracellular. MNXR5632_i (EC 1.1.1.-, 1.1.1.42), encoded by MetaCyc_GH0V_1147_MONOMER.
- H2O + cis-aconitate(3-) <-> D-threo-isocitrate(3-) in the intracellular. MNXR444_i (EC 4.2.1.3), encoded by MetaCyc_GH0V_1141_MONOMER.
- citrate <-> D-threo-isocitrate(3-) in the intracellular. RXN-14047, encoded by MetaCyc_GH0V_1141_MONOMER.
- H(+) + H(+) + apo-4'-lycopenoate + NADPH <-> apo-4'-lycopenal + H2O + NADP(+) in the intracellular. MNXR62516_i (EC 1.2.1.-), encoded by MetaCyc_GH0V_1953_MONOMER.
- H2O + aldehyde + NADP(+) <-> 2 H(+) + NADPH + fatty acid anion in the intracellular. aldehyde:NADP+ oxidoreductase (EC 1.2.1.4, 1.2.1.5), encoded by MetaCyc_GH0V_1953_MONOMER. KEGG R00634.
- glycolaldehyde + H(+) + NADPH <-> ethylene glycol + NADP(+) in the intracellular. RXN-14023, encoded by MetaCyc_GH0V_1953_MONOMER.
- (4S)-4-hydroxy-2,3,4,5-tetrahydro-(2S)-dipicolinate + NADPH + H(+) <-> (S)-2,3,4,5-tetrahydrodipicolinate(2-) + NADP(+) + H2O in the intracellular. RXN-14014, encoded by MetaCyc_GH0V_1867_MONOMER.
- a (1'-hydroxy-3',5'-dioxo-2'-(3''-oxobutanoyl)cyclohexyl)-3,5-dioxohexanethioate-[PKS-acp] + NADPH <-> a (1',5'-dihydroxy-3'-oxo-2'-(3''-oxobutanoyl)cyclohexyl)-3,5-dioxohexanethioate-[PKS-acp] + NADP(+) in the intracellular. MNXR24381_i (EC 1.3.1.-), encoded by MetaCyc_GH0V_136_MONOMER or MetaCyc_GH0V_300_MONOMER or MetaCyc_GH0V_1387_MONOMER.
- H(+) + NADPH <-> NADP(+) + H2 in the intracellular. hydrogen:NADP+ oxidoreductase (EC 1.12.1.2, 1.12.1.3), encoded by MetaCyc_GH0V_1345_MONOMER. KEGG R07181.
- 2 H(+) + reduced ferredoxin <-> oxidized ferredoxin + H2 in the intracellular. hydrogen:ferredoxin oxidoreductase (EC 1.12.7.2, 1.12.99.-), encoded by MetaCyc_GH0V_1345_MONOMER. KEGG R00019.
- 5 H(+) + NADH(2-) + 2 reduced ferredoxin <-> 2 oxidized ferredoxin + NAD(+) + 2 H2 in the intracellular. hydrogen:NAD+, ferredoxin oxidoreductase (EC 1.12.1.4), encoded by MetaCyc_GH0V_1345_MONOMER. KEGG R09508.
- H(+) + NADH(2-) <-> NAD(+) + H2 in the intracellular. Hydrogen:NAD+ oxidoreductase (EC 1.12.1.2, 1.8.1.15), encoded by MetaCyc_GH0V_1345_MONOMER. KEGG R00700.
- AH2 <-> an oxidized electron acceptor + H2 in the intracellular. hydrogen:(acceptor) oxidoreductase (EC 1.12.1.2, 1.12.2.1, 1.12.99.6), encoded by MetaCyc_GH0V_1345_MONOMER. KEGG R07182.
- H2O + hydroxylamine + an oxidized electron acceptor <-> NH4(+) + AH2 + dioxygen in the intracellular. ammonia monooxygenase (EC 1.14.99.39), no gene assigned. KEGG R09519.
- H(+) + NH4(+) <-> NH4(+) in the intracellular. MNXR24226_i, no gene assigned.
- 4 H(+) + H2O + 4 porphobilinogen(1-) <-> 4 H(+) + 4 NH4(+) + hydroxymethylbilane in the intracellular. MNXR37222_i (EC 2.5.1.61), encoded by MetaCyc_GH0V_939_MONOMER.
- H2O + uroporphyrinogen III(8-) <-> hydroxymethylbilane in the intracellular. MNXR32575_i (EC 4.2.1.75), encoded by MetaCyc_GH0V_1833_MONOMER.
- a [glycine-cleavage complex H protein] N6-aminomethyldihydrolipoyl-L-lysine + (6S)-5,6,7,8-tetrahydrofolate <-> a [glycine-cleavage complex H protein] N6-dihydrolipoyl-L-lysine + NH4(+) + (6R)-5,10-methylenetetrahydrofolate in the intracellular. MNXR20390_i (EC 2.1.2.10), no gene assigned.
- H(+) + NADH(2-) + a [glycine-cleavage complex H protein] N6-lipoyl-L-lysine <-> a [glycine-cleavage complex H protein] N6-dihydrolipoyl-L-lysine + NAD(+) in the intracellular. MNXR23378_i (EC 1.8.1.4), no gene assigned.
- H(+) + NADH(2-) + a trans tetradec-2-enoyl-[acp] <-> a myristoyl-[acp] + NAD(+) in the intracellular. MNXR23953_i (EC 1.3.1.9), encoded by MetaCyc_GH0V_545_MONOMER.
- holo-[acyl-carrier protein] + Kdo2-lipid A(6-) <-> (KDO)2-(lauroyl)-lipid IVA + a myristoyl-[acp] in the intracellular. MNXR37201_i (EC 2.3.1.-), encoded by MetaCyc_GH0V_1779_MONOMER.
- (KDO)2-(palmitoleoyl-myristoyl)-lipid A + holo-[acyl-carrier protein] <-> a myristoyl-[acp] + (KDO)2-(palmitoleoyl)-lipid IVA in the intracellular. MNXR37202_i (EC 2.3.1.-), no gene assigned.
- (KDO)2-(palmitoleoyl)-lipid IVA + holo-[acyl-carrier protein] <-> a palmitoleoyl-[acp] + (KDO)2-lipid IVA in the intracellular. MNXR37224_i (EC 2.3.1.-), no gene assigned.
- a 3-oxo-cis-vaccenoyl-[acp] + CO(2) + holo-[acyl-carrier protein] <-> a palmitoleoyl-[acp] + a malonyl-[acp] in the intracellular. MNXR36778_i (EC 2.3.1.179), no gene assigned.
- CO(2) + a 3-oxo-myristoyl-[acp] + holo-[acyl-carrier protein] <-> a dodecanoyl-[acp] + a malonyl-[acp] in the intracellular. MNXR37884_i (EC 2.3.1.41), no gene assigned.
- CO(2) + a 3-oxo-octanoyl-[acp] + holo-[acyl-carrier protein] <-> a malonyl-[acp] + a hexanoyl-[acp] in the intracellular. MNXR37881_i (EC 2.3.1.41), no gene assigned.
- CoA + CO(2) + a 3-oxo-behenoyl-[acp] <-> icosanoyl-CoA(4-) + a malonyl-[acp] in the intracellular. MNXR24531_i (EC 2.3.1.41), encoded by MetaCyc_GH0V_527_MONOMER or MetaCyc_GH0V_582_MONOMER.
- CO(2) + a 3-oxoacyl-[acp] + holo-[acyl-carrier protein] <-> a malonyl-[acp] + acyl-[acyl-carrier protein] in the intracellular. MNXR61508_i (EC 2.3.1.41), encoded by MetaCyc_GH0V_527_MONOMER or MetaCyc_GH0V_582_MONOMER.
- CO(2) + an acetoacetyl-[acp] + holo-[acyl-carrier protein] <-> acetyl-[acyl-carrier protein] + a malonyl-[acp] in the intracellular. MNXR47463_i (EC 2.3.1.41), no gene assigned.
- CO(2) + a 3-oxo-dodecanoyl-[acp] + holo-[acyl-carrier protein] <-> a decanoyl-[acp] + a malonyl-[acp] in the intracellular. MNXR37883_i (EC 2.3.1.41), no gene assigned.
- H(+) + a decanoyl-[acp] + malonyl-CoA <-> CoA + CO(2) + a 3-oxo-dodecanoyl-[acp] in the intracellular. MNXR63795_i (EC 2.3.1.41), encoded by MetaCyc_GH0V_527_MONOMER or MetaCyc_GH0V_582_MONOMER.
- H(+) + a hexanoyl-[acp] + malonyl-CoA <-> CoA + CO(2) + a 3-oxo-octanoyl-[acp] in the intracellular. MNXR63793_i (EC 2.3.1.41), encoded by MetaCyc_GH0V_527_MONOMER or MetaCyc_GH0V_582_MONOMER.
- H(+) + a dodecanoyl-[acp] + malonyl-CoA <-> CoA + CO(2) + a 3-oxo-myristoyl-[acp] in the intracellular. MNXR63796_i (EC 2.3.1.41), encoded by MetaCyc_GH0V_527_MONOMER or MetaCyc_GH0V_582_MONOMER.
- H(+) + glycine + succinyl-CoA <-> CoA + CO(2) + 5-aminolevulinate in the intracellular. MNXR61836_i (EC 2.3.1.37), encoded by MetaCyc_GH0V_1930_MONOMER.
- H(+) + a butyryl-[acp] + malonyl-CoA <-> CoA + CO(2) + a 3-oxo-hexanoyl-[acp] in the intracellular. MNXR63792_i (EC 2.3.1.41), encoded by MetaCyc_GH0V_527_MONOMER or MetaCyc_GH0V_582_MONOMER.
- CO(2) + a 3-oxo-hexanoyl-[acp] + holo-[acyl-carrier protein] <-> a butyryl-[acp] + a malonyl-[acp] in the intracellular. MNXR37880_i (EC 2.3.1.41), no gene assigned.
- H(+) + NADH(2-) + a crotonyl-[acp] <-> a butyryl-[acp] + NAD(+) in the intracellular. MNXR23948_i (EC 1.3.1.9), encoded by MetaCyc_GH0V_545_MONOMER.
- H(+) + NADH(2-) + a trans-octadec-2-enoyl-[acp] <-> a stearoyl-[acp] + NAD(+) in the intracellular. MNXR23934_i (EC 1.3.1.9), encoded by MetaCyc_GH0V_545_MONOMER.
- H2O + a stearoyl-[acp] <-> H(+) + stearate + holo-[acyl-carrier protein] in the intracellular. MNXR63775_i (EC 3.1.2.14), no gene assigned.
- a cis-delta19-C38:1-[acp] + a malonyl-[acp] <-> a cis-delta21-3-oxo-C40:1-[acp] + CO(2) + holo-[acyl-carrier protein] in the intracellular. MNXR64018_i (EC 2.3.1.41), no gene assigned.
- H(+) + holo-[acyl-carrier protein] + malonyl-CoA <-> CoA + a malonyl-[acp] in the intracellular. MNXR62017_i (EC 2.3.1.39), encoded by MetaCyc_GH0V_809_MONOMER.